One subsystem of Lactobacillus johnsonii strain UBA1156 (Tjmoutinho/Lactobacillus), a genome-scale metabolic model of Lactobacillus johnsonii: 6 reactions and 2 genes.
The model file names no subsystems; reactions are grouped by the subsystem or pathway that their identifiers have in BiGG, VMH, KEGG or MetaCyc, so a group may be only a fragment of its pathway.

1. GTP 8,9-hydrolase, EC 3.5.4.16
   H2O + GTP → Formamidopyrimidine nucleoside triphosphate  (cytosol)
   Genes: 33959_._342_._peg_._346

2. formamidopyrimidine nucleoside triphosphate amidohydrolase, EC 3.5.4.16
   H2O + Formamidopyrimidine nucleoside triphosphate ⇌ Formate + H+ + 2,5-Diaminopyrimidine nucleoside triphosphate  (cytosol)
   Genes: 33959_._342_._peg_._346

3. 2,5-Diaminopyrimidine nucleoside triphosphate mutase, EC 3.5.4.16
   2,5-Diaminopyrimidine nucleoside triphosphate ⇌ 2,5-Diamino-6-(5'-triphosphoryl-3',4'-trihydroxy-2'-oxopentyl)- amino-4-oxopyrimidine  (cytosol)
   Genes: 33959_._342_._peg_._346

4. 2-Amino-4-hydroxy-6-(erythro-1,2,3-trihydroxypropyl) dihydropteridine triphosphate hydrolase, EC 3.5.4.16
   2,5-Diamino-6-(5'-triphosphoryl-3',4'-trihydroxy-2'-oxopentyl)- amino-4-oxopyrimidine → H2O + 7,8-Dihydroneopterin 3'-triphosphate  (cytosol)
   Genes: 33959_._342_._peg_._346

5. 7,8-dihydropteroate:L-glutamate ligase (ADP-forming), EC 6.3.2.12, 6.3.2.17
   ATP + L-Glutamate + Dihydropteroate → ADP + Phosphate + H+ + Dihydrofolate  (cytosol)
   Genes: 33959_._342_._peg_._998 and 33959_._342_._peg_._998

6. Tetrahydrofolate:L-glutamate gamma-ligase (ADP-forming), EC 6.3.2.17
   ATP + L-Glutamate + Tetrahydrofolate → ADP + Phosphate + H+ + THF-L-glutamate  (cytosol)
   Genes: 33959_._342_._peg_._998 and 33959_._342_._peg_._998

Genes: 33959_._342_._peg_._346, 33959_._342_._peg_._998

Subsystem: Folate biosynthesis